Lactobacillus buchneri NRRL B-30929 (jmcamza/biotech-strains-gems): Redox Metabolism
Organism: an organism or community that the file does not name
3 reactions and 1 gene.
The model file names no subsystems; reactions are grouped by the subsystem or pathway that their identifiers have in BiGG, VMH, KEGG or MetaCyc, so a group may be only a fragment of its pathway.

reaction | equation | compartment | EC | gene rule | PMID
ALDD1: Aldehyde dehydrogenase  formaldehyde  NAD | Formaldehyde + H2O + NAD+ → Formate + 2 H+ + NADH | cytosol | 1.2.1.46 | WP_013728570.1 | -
MYCTR | NADP+ + 2 Mycothiol (reduced) ⇌ H+ + NADPH + Mycothiol (oxidized - dimer) | cytosol | - | - | -
MYCTR2 | Oxidized glutathione + 2 Mycothiol (reduced) ⇌ 2 Reduced glutathione + Mycothiol (oxidized - dimer) | cytosol | - | - | -